Patatin-like phospholipase domain-containing protein 4 (gene PNPLA4, UniProt P41247, HMDBP03160, locus Xp22.3); also called Protein GS2 (part 20 of 28)

Organism: Homo sapiens

Associated metabolites:
TG(24:1(15Z)/22:6(4Z,7Z,10Z,13Z,16Z,19Z)/20:4(5Z,8Z,11Z,14Z)); TG(24:1(15Z)/22:6(4Z,7Z,10Z,13Z,16Z,19Z)/22:2(13Z,16Z)); TG(24:1(15Z)/22:6(4Z,7Z,10Z,13Z,16Z,19Z)/22:4(7Z,10Z,13Z,16Z)); TG(24:1(15Z)/22:6(4Z,7Z,10Z,13Z,16Z,19Z)/22:5(4Z,7Z,10Z,13Z,16Z)); TG(24:1(15Z)/22:6(4Z,7Z,10Z,13Z,16Z,19Z)/18:3(9Z,12Z,15Z)); TG(24:1(15Z)/22:6(4Z,7Z,10Z,13Z,16Z,19Z)/18:4(6Z,9Z,12Z,15Z)); TG(24:1(15Z)/22:6(4Z,7Z,10Z,13Z,16Z,19Z)/20:4(8Z,11Z,14Z,17Z)); TG(24:1(15Z)/22:6(4Z,7Z,10Z,13Z,16Z,19Z)/20:5(5Z,8Z,11Z,14Z,17Z)); TG(24:1(15Z)/22:6(4Z,7Z,10Z,13Z,16Z,19Z)/22:5(7Z,10Z,13Z,16Z,19Z)); TG(24:1(15Z)/22:6(4Z,7Z,10Z,13Z,16Z,19Z)/22:6(4Z,7Z,10Z,13Z,16Z,19Z)); TG(24:1(15Z)/22:6(4Z,7Z,10Z,13Z,16Z,19Z)/O-18:0); TG(24:1(15Z)/O-18:0/24:1(15Z)); TG(24:1(15Z)/O-18:0/18:2(9Z,12Z)); TG(24:1(15Z)/O-18:0/18:3(6Z,9Z,12Z)); TG(24:1(15Z)/O-18:0/20:2n6); TG(24:1(15Z)/O-18:0/20:3n6); TG(24:1(15Z)/O-18:0/20:4(5Z,8Z,11Z,14Z)); TG(24:1(15Z)/O-18:0/22:2(13Z,16Z)); TG(24:1(15Z)/O-18:0/22:4(7Z,10Z,13Z,16Z)); TG(24:1(15Z)/O-18:0/22:5(4Z,7Z,10Z,13Z,16Z)); TG(24:1(15Z)/O-18:0/18:3(9Z,12Z,15Z)); TG(24:1(15Z)/O-18:0/18:4(6Z,9Z,12Z,15Z)); TG(24:1(15Z)/O-18:0/20:4(8Z,11Z,14Z,17Z)); TG(24:1(15Z)/O-18:0/20:5(5Z,8Z,11Z,14Z,17Z)); TG(24:1(15Z)/O-18:0/22:5(7Z,10Z,13Z,16Z,19Z)); TG(24:1(15Z)/O-18:0/22:6(4Z,7Z,10Z,13Z,16Z,19Z)); TG(18:2(9Z,12Z)/14:0/18:3(6Z,9Z,12Z)); TG(18:2(9Z,12Z)/14:0/20:2n6); TG(18:2(9Z,12Z)/14:0/20:3n6); TG(18:2(9Z,12Z)/14:0/22:2(13Z,16Z)); TG(18:2(9Z,12Z)/14:0/22:4(7Z,10Z,13Z,16Z)); TG(18:2(9Z,12Z)/14:0/22:5(4Z,7Z,10Z,13Z,16Z)); TG(18:2(9Z,12Z)/14:0/18:4(6Z,9Z,12Z,15Z)); TG(18:2(9Z,12Z)/14:0/20:4(8Z,11Z,14Z,17Z)); TG(18:2(9Z,12Z)/14:0/20:5(5Z,8Z,11Z,14Z,17Z)); TG(18:2(9Z,12Z)/14:0/22:5(7Z,10Z,13Z,16Z,19Z)); TG(18:2(9Z,12Z)/14:0/22:6(4Z,7Z,10Z,13Z,16Z,19Z)); TG(18:2(9Z,12Z)/14:0/O-18:0); TG(18:2(9Z,12Z)/15:0/18:2(9Z,12Z)); TG(18:2(9Z,12Z)/15:0/18:3(6Z,9Z,12Z)); TG(18:2(9Z,12Z)/15:0/20:2n6); TG(18:2(9Z,12Z)/15:0/20:3n6); TG(18:2(9Z,12Z)/15:0/20:4(5Z,8Z,11Z,14Z)); TG(18:2(9Z,12Z)/15:0/22:2(13Z,16Z)); TG(18:2(9Z,12Z)/15:0/22:4(7Z,10Z,13Z,16Z)); TG(18:2(9Z,12Z)/15:0/22:5(4Z,7Z,10Z,13Z,16Z)); TG(18:2(9Z,12Z)/15:0/18:3(9Z,12Z,15Z)); TG(18:2(9Z,12Z)/15:0/18:4(6Z,9Z,12Z,15Z)); TG(18:2(9Z,12Z)/15:0/20:4(8Z,11Z,14Z,17Z)); TG(18:2(9Z,12Z)/15:0/20:5(5Z,8Z,11Z,14Z,17Z)); TG(18:2(9Z,12Z)/15:0/22:5(7Z,10Z,13Z,16Z,19Z)); TG(18:2(9Z,12Z)/15:0/22:6(4Z,7Z,10Z,13Z,16Z,19Z)); TG(18:2(9Z,12Z)/15:0/O-18:0); TG(18:2(9Z,12Z)/16:0/18:2(9Z,12Z)); TG(18:2(9Z,12Z)/16:0/18:3(6Z,9Z,12Z)); TG(18:2(9Z,12Z)/16:0/20:3n6); TG(18:2(9Z,12Z)/16:0/20:4(5Z,8Z,11Z,14Z)); TG(18:2(9Z,12Z)/16:0/22:2(13Z,16Z)); TG(18:2(9Z,12Z)/16:0/22:4(7Z,10Z,13Z,16Z)); TG(18:2(9Z,12Z)/16:0/22:5(4Z,7Z,10Z,13Z,16Z)); TG(18:2(9Z,12Z)/16:0/18:4(6Z,9Z,12Z,15Z)); TG(18:2(9Z,12Z)/16:0/20:4(8Z,11Z,14Z,17Z)); TG(18:2(9Z,12Z)/16:0/O-18:0); TG(18:2(9Z,12Z)/18:0/18:2(9Z,12Z)); TG(18:2(9Z,12Z)/18:0/18:3(6Z,9Z,12Z)); TG(18:2(9Z,12Z)/18:0/20:2n6); TG(18:2(9Z,12Z)/18:0/20:3n6); TG(18:2(9Z,12Z)/18:0/20:4(5Z,8Z,11Z,14Z)); TG(18:2(9Z,12Z)/18:0/22:2(13Z,16Z)); TG(18:2(9Z,12Z)/18:0/22:4(7Z,10Z,13Z,16Z)); TG(18:2(9Z,12Z)/18:0/22:5(4Z,7Z,10Z,13Z,16Z)); TG(18:2(9Z,12Z)/18:0/18:4(6Z,9Z,12Z,15Z)); TG(18:2(9Z,12Z)/18:0/20:4(8Z,11Z,14Z,17Z)); TG(18:2(9Z,12Z)/18:0/20:5(5Z,8Z,11Z,14Z,17Z)); TG(18:2(9Z,12Z)/18:0/22:5(7Z,10Z,13Z,16Z,19Z)); TG(18:2(9Z,12Z)/18:0/O-18:0); TG(18:2(9Z,12Z)/20:0/18:2(9Z,12Z)); TG(18:2(9Z,12Z)/20:0/18:3(6Z,9Z,12Z)); TG(18:2(9Z,12Z)/20:0/20:2n6); TG(18:2(9Z,12Z)/20:0/20:3n6); TG(18:2(9Z,12Z)/20:0/22:2(13Z,16Z)); TG(18:2(9Z,12Z)/20:0/22:4(7Z,10Z,13Z,16Z)); TG(18:2(9Z,12Z)/20:0/22:5(4Z,7Z,10Z,13Z,16Z)); TG(18:2(9Z,12Z)/20:0/18:3(9Z,12Z,15Z)); TG(18:2(9Z,12Z)/20:0/18:4(6Z,9Z,12Z,15Z)); TG(18:2(9Z,12Z)/20:0/20:4(8Z,11Z,14Z,17Z)); TG(18:2(9Z,12Z)/20:0/20:5(5Z,8Z,11Z,14Z,17Z)); TG(18:2(9Z,12Z)/20:0/22:5(7Z,10Z,13Z,16Z,19Z)); TG(18:2(9Z,12Z)/20:0/22:6(4Z,7Z,10Z,13Z,16Z,19Z)); TG(18:2(9Z,12Z)/20:0/O-18:0); TG(18:2(9Z,12Z)/22:0/18:2(9Z,12Z)); TG(18:2(9Z,12Z)/22:0/18:3(6Z,9Z,12Z)); TG(18:2(9Z,12Z)/22:0/20:2n6); TG(18:2(9Z,12Z)/22:0/20:3n6); TG(18:2(9Z,12Z)/22:0/20:4(5Z,8Z,11Z,14Z)); TG(18:2(9Z,12Z)/22:0/22:2(13Z,16Z)); TG(18:2(9Z,12Z)/22:0/22:4(7Z,10Z,13Z,16Z)); TG(18:2(9Z,12Z)/22:0/22:5(4Z,7Z,10Z,13Z,16Z)); TG(18:2(9Z,12Z)/22:0/18:3(9Z,12Z,15Z)); TG(18:2(9Z,12Z)/22:0/18:4(6Z,9Z,12Z,15Z)); TG(18:2(9Z,12Z)/22:0/20:4(8Z,11Z,14Z,17Z)); TG(18:2(9Z,12Z)/22:0/20:5(5Z,8Z,11Z,14Z,17Z)); TG(18:2(9Z,12Z)/22:0/22:5(7Z,10Z,13Z,16Z,19Z)); TG(18:2(9Z,12Z)/22:0/22:6(4Z,7Z,10Z,13Z,16Z,19Z)); TG(18:2(9Z,12Z)/22:0/O-18:0); TG(18:2(9Z,12Z)/24:0/18:2(9Z,12Z)); TG(18:2(9Z,12Z)/24:0/18:3(6Z,9Z,12Z)); TG(18:2(9Z,12Z)/24:0/20:2n6); TG(18:2(9Z,12Z)/24:0/20:3n6); TG(18:2(9Z,12Z)/24:0/20:4(5Z,8Z,11Z,14Z)); TG(18:2(9Z,12Z)/24:0/22:2(13Z,16Z)); TG(18:2(9Z,12Z)/24:0/22:4(7Z,10Z,13Z,16Z)); TG(18:2(9Z,12Z)/24:0/22:5(4Z,7Z,10Z,13Z,16Z)); TG(18:2(9Z,12Z)/24:0/18:3(9Z,12Z,15Z)); TG(18:2(9Z,12Z)/24:0/18:4(6Z,9Z,12Z,15Z)); TG(18:2(9Z,12Z)/24:0/20:4(8Z,11Z,14Z,17Z)); TG(18:2(9Z,12Z)/24:0/20:5(5Z,8Z,11Z,14Z,17Z)); TG(18:2(9Z,12Z)/24:0/22:5(7Z,10Z,13Z,16Z,19Z)); TG(18:2(9Z,12Z)/24:0/22:6(4Z,7Z,10Z,13Z,16Z,19Z)); TG(18:2(9Z,12Z)/24:0/O-18:0); TG(18:2(9Z,12Z)/14:1(9Z)/18:2(9Z,12Z)); TG(18:2(9Z,12Z)/14:1(9Z)/18:3(6Z,9Z,12Z)); TG(18:2(9Z,12Z)/14:1(9Z)/20:2n6); TG(18:2(9Z,12Z)/14:1(9Z)/20:3n6); TG(18:2(9Z,12Z)/14:1(9Z)/20:4(5Z,8Z,11Z,14Z)); TG(18:2(9Z,12Z)/14:1(9Z)/22:2(13Z,16Z)); TG(18:2(9Z,12Z)/14:1(9Z)/22:4(7Z,10Z,13Z,16Z)); TG(18:2(9Z,12Z)/14:1(9Z)/22:5(4Z,7Z,10Z,13Z,16Z)); TG(18:2(9Z,12Z)/14:1(9Z)/18:3(9Z,12Z,15Z)); TG(18:2(9Z,12Z)/14:1(9Z)/18:4(6Z,9Z,12Z,15Z)); TG(18:2(9Z,12Z)/14:1(9Z)/20:4(8Z,11Z,14Z,17Z)); TG(18:2(9Z,12Z)/14:1(9Z)/20:5(5Z,8Z,11Z,14Z,17Z)); TG(18:2(9Z,12Z)/14:1(9Z)/22:5(7Z,10Z,13Z,16Z,19Z)); TG(18:2(9Z,12Z)/14:1(9Z)/22:6(4Z,7Z,10Z,13Z,16Z,19Z)); TG(18:2(9Z,12Z)/14:1(9Z)/O-18:0); TG(18:2(9Z,12Z)/16:1(9Z)/18:2(9Z,12Z)); TG(18:2(9Z,12Z)/16:1(9Z)/18:3(6Z,9Z,12Z)); TG(18:2(9Z,12Z)/16:1(9Z)/20:2n6); TG(18:2(9Z,12Z)/16:1(9Z)/20:3n6); TG(18:2(9Z,12Z)/16:1(9Z)/20:4(5Z,8Z,11Z,14Z)); TG(18:2(9Z,12Z)/16:1(9Z)/22:2(13Z,16Z)); TG(18:2(9Z,12Z)/16:1(9Z)/22:4(7Z,10Z,13Z,16Z)); TG(18:2(9Z,12Z)/16:1(9Z)/22:5(4Z,7Z,10Z,13Z,16Z)); TG(18:2(9Z,12Z)/16:1(9Z)/18:3(9Z,12Z,15Z)); TG(18:2(9Z,12Z)/16:1(9Z)/18:4(6Z,9Z,12Z,15Z)); TG(18:2(9Z,12Z)/16:1(9Z)/20:4(8Z,11Z,14Z,17Z)); TG(18:2(9Z,12Z)/16:1(9Z)/20:5(5Z,8Z,11Z,14Z,17Z)); TG(18:2(9Z,12Z)/16:1(9Z)/22:5(7Z,10Z,13Z,16Z,19Z)); TG(18:2(9Z,12Z)/16:1(9Z)/22:6(4Z,7Z,10Z,13Z,16Z,19Z)); TG(18:2(9Z,12Z)/16:1(9Z)/O-18:0); TG(18:2(9Z,12Z)/18:1(11Z)/18:3(6Z,9Z,12Z)); TG(18:2(9Z,12Z)/18:1(11Z)/20:2n6); TG(18:2(9Z,12Z)/18:1(11Z)/20:3n6); TG(18:2(9Z,12Z)/18:1(11Z)/22:2(13Z,16Z)); TG(18:2(9Z,12Z)/18:1(11Z)/22:4(7Z,10Z,13Z,16Z)); TG(18:2(9Z,12Z)/18:1(11Z)/22:5(4Z,7Z,10Z,13Z,16Z)); TG(18:2(9Z,12Z)/18:1(11Z)/18:3(9Z,12Z,15Z)); TG(18:2(9Z,12Z)/18:1(11Z)/18:4(6Z,9Z,12Z,15Z)); TG(18:2(9Z,12Z)/18:1(11Z)/20:4(8Z,11Z,14Z,17Z)); TG(18:2(9Z,12Z)/18:1(11Z)/20:5(5Z,8Z,11Z,14Z,17Z)); TG(18:2(9Z,12Z)/18:1(11Z)/22:5(7Z,10Z,13Z,16Z,19Z)); TG(18:2(9Z,12Z)/18:1(11Z)/22:6(4Z,7Z,10Z,13Z,16Z,19Z)); TG(18:2(9Z,12Z)/18:1(11Z)/O-18:0); TG(18:2(9Z,12Z)/18:1(9Z)/18:2(9Z,12Z)); TG(18:2(9Z,12Z)/18:1(9Z)/20:4(5Z,8Z,11Z,14Z)); TG(18:2(9Z,12Z)/18:1(9Z)/22:2(13Z,16Z)); TG(18:2(9Z,12Z)/18:1(9Z)/22:5(4Z,7Z,10Z,13Z,16Z)); TG(18:2(9Z,12Z)/18:1(9Z)/18:4(6Z,9Z,12Z,15Z)); TG(18:2(9Z,12Z)/18:1(9Z)/20:4(8Z,11Z,14Z,17Z)); TG(18:2(9Z,12Z)/18:1(9Z)/O-18:0); TG(18:2(9Z,12Z)/20:1(11Z)/18:2(9Z,12Z)); TG(18:2(9Z,12Z)/20:1(11Z)/18:3(6Z,9Z,12Z)); TG(18:2(9Z,12Z)/20:1(11Z)/20:2n6); TG(18:2(9Z,12Z)/20:1(11Z)/20:3n6); TG(18:2(9Z,12Z)/20:1(11Z)/22:2(13Z,16Z)); TG(18:2(9Z,12Z)/20:1(11Z)/22:4(7Z,10Z,13Z,16Z)); TG(18:2(9Z,12Z)/20:1(11Z)/22:5(4Z,7Z,10Z,13Z,16Z)); TG(18:2(9Z,12Z)/20:1(11Z)/18:3(9Z,12Z,15Z)); TG(18:2(9Z,12Z)/20:1(11Z)/18:4(6Z,9Z,12Z,15Z)); TG(18:2(9Z,12Z)/20:1(11Z)/20:4(8Z,11Z,14Z,17Z)); TG(18:2(9Z,12Z)/20:1(11Z)/20:5(5Z,8Z,11Z,14Z,17Z)); TG(18:2(9Z,12Z)/20:1(11Z)/22:5(7Z,10Z,13Z,16Z,19Z)); TG(18:2(9Z,12Z)/20:1(11Z)/22:6(4Z,7Z,10Z,13Z,16Z,19Z)); TG(18:2(9Z,12Z)/20:1(11Z)/O-18:0); TG(18:2(9Z,12Z)/20:3(5Z,8Z,11Z)/18:2(9Z,12Z)); TG(18:2(9Z,12Z)/20:3(5Z,8Z,11Z)/18:3(6Z,9Z,12Z)); TG(18:2(9Z,12Z)/20:3(5Z,8Z,11Z)/20:2n6); TG(18:2(9Z,12Z)/20:3(5Z,8Z,11Z)/20:3n6); TG(18:2(9Z,12Z)/20:3(5Z,8Z,11Z)/20:4(5Z,8Z,11Z,14Z)); TG(18:2(9Z,12Z)/20:3(5Z,8Z,11Z)/22:2(13Z,16Z)); TG(18:2(9Z,12Z)/20:3(5Z,8Z,11Z)/22:4(7Z,10Z,13Z,16Z)); TG(18:2(9Z,12Z)/20:3(5Z,8Z,11Z)/22:5(4Z,7Z,10Z,13Z,16Z)); TG(18:2(9Z,12Z)/20:3(5Z,8Z,11Z)/18:3(9Z,12Z,15Z)); TG(18:2(9Z,12Z)/20:3(5Z,8Z,11Z)/18:4(6Z,9Z,12Z,15Z)); TG(18:2(9Z,12Z)/20:3(5Z,8Z,11Z)/20:4(8Z,11Z,14Z,17Z)); TG(18:2(9Z,12Z)/20:3(5Z,8Z,11Z)/20:5(5Z,8Z,11Z,14Z,17Z)); TG(18:2(9Z,12Z)/20:3(5Z,8Z,11Z)/22:5(7Z,10Z,13Z,16Z,19Z)); TG(18:2(9Z,12Z)/20:3(5Z,8Z,11Z)/22:6(4Z,7Z,10Z,13Z,16Z,19Z)); TG(18:2(9Z,12Z)/20:3(5Z,8Z,11Z)/O-18:0); TG(18:2(9Z,12Z)/22:1(13Z)/18:2(9Z,12Z)); TG(18:2(9Z,12Z)/22:1(13Z)/18:3(6Z,9Z,12Z)); TG(18:2(9Z,12Z)/22:1(13Z)/20:2n6); TG(18:2(9Z,12Z)/22:1(13Z)/20:3n6); TG(18:2(9Z,12Z)/22:1(13Z)/20:4(5Z,8Z,11Z,14Z)); TG(18:2(9Z,12Z)/22:1(13Z)/22:2(13Z,16Z)); TG(18:2(9Z,12Z)/22:1(13Z)/22:4(7Z,10Z,13Z,16Z)); TG(18:2(9Z,12Z)/22:1(13Z)/22:5(4Z,7Z,10Z,13Z,16Z)); TG(18:2(9Z,12Z)/22:1(13Z)/18:3(9Z,12Z,15Z)); TG(18:2(9Z,12Z)/22:1(13Z)/18:4(6Z,9Z,12Z,15Z)); TG(18:2(9Z,12Z)/22:1(13Z)/20:4(8Z,11Z,14Z,17Z)); TG(18:2(9Z,12Z)/22:1(13Z)/20:5(5Z,8Z,11Z,14Z,17Z)); TG(18:2(9Z,12Z)/22:1(13Z)/22:5(7Z,10Z,13Z,16Z,19Z)); TG(18:2(9Z,12Z)/22:1(13Z)/22:6(4Z,7Z,10Z,13Z,16Z,19Z)); TG(18:2(9Z,12Z)/22:1(13Z)/O-18:0); TG(18:2(9Z,12Z)/24:1(15Z)/18:2(9Z,12Z)); TG(18:2(9Z,12Z)/24:1(15Z)/18:3(6Z,9Z,12Z)); TG(18:2(9Z,12Z)/24:1(15Z)/20:2n6); TG(18:2(9Z,12Z)/24:1(15Z)/20:3n6); TG(18:2(9Z,12Z)/24:1(15Z)/20:4(5Z,8Z,11Z,14Z)); TG(18:2(9Z,12Z)/24:1(15Z)/22:2(13Z,16Z)); TG(18:2(9Z,12Z)/24:1(15Z)/22:4(7Z,10Z,13Z,16Z)); TG(18:2(9Z,12Z)/24:1(15Z)/22:5(4Z,7Z,10Z,13Z,16Z)); TG(18:2(9Z,12Z)/24:1(15Z)/18:3(9Z,12Z,15Z)); TG(18:2(9Z,12Z)/24:1(15Z)/18:4(6Z,9Z,12Z,15Z)); TG(18:2(9Z,12Z)/24:1(15Z)/20:4(8Z,11Z,14Z,17Z)); TG(18:2(9Z,12Z)/24:1(15Z)/20:5(5Z,8Z,11Z,14Z,17Z)); TG(18:2(9Z,12Z)/24:1(15Z)/22:5(7Z,10Z,13Z,16Z,19Z)); TG(18:2(9Z,12Z)/24:1(15Z)/22:6(4Z,7Z,10Z,13Z,16Z,19Z)); TG(18:2(9Z,12Z)/24:1(15Z)/O-18:0); TG(18:2(9Z,12Z)/18:2(9Z,12Z)/22:2(13Z,16Z)); TG(18:2(9Z,12Z)/18:2(9Z,12Z)/22:5(4Z,7Z,10Z,13Z,16Z)); TG(18:2(9Z,12Z)/18:2(9Z,12Z)/18:4(6Z,9Z,12Z,15Z)); TG(18:2(9Z,12Z)/18:2(9Z,12Z)/20:4(8Z,11Z,14Z,17Z)); TG(18:2(9Z,12Z)/18:2(9Z,12Z)/O-18:0); TG(18:2(9Z,12Z)/18:3(6Z,9Z,12Z)/18:2(9Z,12Z)); TG(18:2(9Z,12Z)/18:3(6Z,9Z,12Z)/18:3(6Z,9Z,12Z)); TG(18:2(9Z,12Z)/18:3(6Z,9Z,12Z)/20:2n6); TG(18:2(9Z,12Z)/18:3(6Z,9Z,12Z)/20:3n6); TG(18:2(9Z,12Z)/18:3(6Z,9Z,12Z)/20:4(5Z,8Z,11Z,14Z)); TG(18:2(9Z,12Z)/18:3(6Z,9Z,12Z)/22:2(13Z,16Z)); TG(18:2(9Z,12Z)/18:3(6Z,9Z,12Z)/22:4(7Z,10Z,13Z,16Z)); TG(18:2(9Z,12Z)/18:3(6Z,9Z,12Z)/22:5(4Z,7Z,10Z,13Z,16Z)); TG(18:2(9Z,12Z)/18:3(6Z,9Z,12Z)/18:3(9Z,12Z,15Z)); TG(18:2(9Z,12Z)/18:3(6Z,9Z,12Z)/18:4(6Z,9Z,12Z,15Z)); TG(18:2(9Z,12Z)/18:3(6Z,9Z,12Z)/20:4(8Z,11Z,14Z,17Z)); TG(18:2(9Z,12Z)/18:3(6Z,9Z,12Z)/20:5(5Z,8Z,11Z,14Z,17Z)); TG(18:2(9Z,12Z)/18:3(6Z,9Z,12Z)/22:5(7Z,10Z,13Z,16Z,19Z)); TG(18:2(9Z,12Z)/18:3(6Z,9Z,12Z)/22:6(4Z,7Z,10Z,13Z,16Z,19Z)); TG(18:2(9Z,12Z)/18:3(6Z,9Z,12Z)/O-18:0); TG(18:2(9Z,12Z)/20:2n6/18:2(9Z,12Z)); TG(18:2(9Z,12Z)/20:2n6/18:3(6Z,9Z,12Z)); TG(18:2(9Z,12Z)/20:2n6/20:2n6); TG(18:2(9Z,12Z)/20:2n6/20:3n6); TG(18:2(9Z,12Z)/20:2n6/20:4(5Z,8Z,11Z,14Z)); TG(18:2(9Z,12Z)/20:2n6/22:2(13Z,16Z)); TG(18:2(9Z,12Z)/20:2n6/22:4(7Z,10Z,13Z,16Z)); TG(18:2(9Z,12Z)/20:2n6/22:5(4Z,7Z,10Z,13Z,16Z)); TG(18:2(9Z,12Z)/20:2n6/18:3(9Z,12Z,15Z)); TG(18:2(9Z,12Z)/20:2n6/18:4(6Z,9Z,12Z,15Z)); TG(18:2(9Z,12Z)/20:2n6/20:4(8Z,11Z,14Z,17Z)); TG(18:2(9Z,12Z)/20:2n6/20:5(5Z,8Z,11Z,14Z,17Z)); TG(18:2(9Z,12Z)/20:2n6/22:5(7Z,10Z,13Z,16Z,19Z)); TG(18:2(9Z,12Z)/20:2n6/22:6(4Z,7Z,10Z,13Z,16Z,19Z)); TG(18:2(9Z,12Z)/20:2n6/O-18:0); TG(18:2(9Z,12Z)/20:3n6/18:2(9Z,12Z)); TG(18:2(9Z,12Z)/20:3n6/18:3(6Z,9Z,12Z)); TG(18:2(9Z,12Z)/20:3n6/20:2n6); TG(18:2(9Z,12Z)/20:3n6/20:3n6); TG(18:2(9Z,12Z)/20:3n6/20:4(5Z,8Z,11Z,14Z)); TG(18:2(9Z,12Z)/20:3n6/22:2(13Z,16Z)); TG(18:2(9Z,12Z)/20:3n6/22:4(7Z,10Z,13Z,16Z)); TG(18:2(9Z,12Z)/20:3n6/22:5(4Z,7Z,10Z,13Z,16Z)); TG(18:2(9Z,12Z)/20:3n6/18:3(9Z,12Z,15Z)); TG(18:2(9Z,12Z)/20:3n6/18:4(6Z,9Z,12Z,15Z)); TG(18:2(9Z,12Z)/20:3n6/20:4(8Z,11Z,14Z,17Z)); TG(18:2(9Z,12Z)/20:3n6/20:5(5Z,8Z,11Z,14Z,17Z)); TG(18:2(9Z,12Z)/20:3n6/22:5(7Z,10Z,13Z,16Z,19Z)); TG(18:2(9Z,12Z)/20:3n6/22:6(4Z,7Z,10Z,13Z,16Z,19Z)); TG(18:2(9Z,12Z)/20:3n6/O-18:0); TG(18:2(9Z,12Z)/20:4(5Z,8Z,11Z,14Z)/18:2(9Z,12Z)); TG(18:2(9Z,12Z)/20:4(5Z,8Z,11Z,14Z)/18:3(6Z,9Z,12Z)); TG(18:2(9Z,12Z)/20:4(5Z,8Z,11Z,14Z)/20:2n6); TG(18:2(9Z,12Z)/20:4(5Z,8Z,11Z,14Z)/20:3n6); TG(18:2(9Z,12Z)/20:4(5Z,8Z,11Z,14Z)/22:2(13Z,16Z)); TG(18:2(9Z,12Z)/20:4(5Z,8Z,11Z,14Z)/22:4(7Z,10Z,13Z,16Z)); TG(18:2(9Z,12Z)/20:4(5Z,8Z,11Z,14Z)/22:5(4Z,7Z,10Z,13Z,16Z)); TG(18:2(9Z,12Z)/20:4(5Z,8Z,11Z,14Z)/18:3(9Z,12Z,15Z)); TG(18:2(9Z,12Z)/20:4(5Z,8Z,11Z,14Z)/18:4(6Z,9Z,12Z,15Z)); TG(18:2(9Z,12Z)/20:4(5Z,8Z,11Z,14Z)/20:4(8Z,11Z,14Z,17Z)); TG(18:2(9Z,12Z)/20:4(5Z,8Z,11Z,14Z)/20:5(5Z,8Z,11Z,14Z,17Z)); TG(18:2(9Z,12Z)/20:4(5Z,8Z,11Z,14Z)/22:5(7Z,10Z,13Z,16Z,19Z)); TG(18:2(9Z,12Z)/20:4(5Z,8Z,11Z,14Z)/22:6(4Z,7Z,10Z,13Z,16Z,19Z)); TG(18:2(9Z,12Z)/20:4(5Z,8Z,11Z,14Z)/O-18:0); TG(18:2(9Z,12Z)/22:2(13Z,16Z)/18:2(9Z,12Z)); TG(18:2(9Z,12Z)/22:2(13Z,16Z)/18:3(6Z,9Z,12Z)); TG(18:2(9Z,12Z)/22:2(13Z,16Z)/20:2n6); TG(18:2(9Z,12Z)/22:2(13Z,16Z)/20:3n6); TG(18:2(9Z,12Z)/22:2(13Z,16Z)/20:4(5Z,8Z,11Z,14Z)); TG(18:2(9Z,12Z)/22:2(13Z,16Z)/22:2(13Z,16Z)); TG(18:2(9Z,12Z)/22:2(13Z,16Z)/22:4(7Z,10Z,13Z,16Z)); TG(18:2(9Z,12Z)/22:2(13Z,16Z)/22:5(4Z,7Z,10Z,13Z,16Z)); TG(18:2(9Z,12Z)/22:2(13Z,16Z)/18:3(9Z,12Z,15Z)); TG(18:2(9Z,12Z)/22:2(13Z,16Z)/18:4(6Z,9Z,12Z,15Z)); TG(18:2(9Z,12Z)/22:2(13Z,16Z)/20:4(8Z,11Z,14Z,17Z)); TG(18:2(9Z,12Z)/22:2(13Z,16Z)/20:5(5Z,8Z,11Z,14Z,17Z)); TG(18:2(9Z,12Z)/22:2(13Z,16Z)/22:5(7Z,10Z,13Z,16Z,19Z)); TG(18:2(9Z,12Z)/22:2(13Z,16Z)/22:6(4Z,7Z,10Z,13Z,16Z,19Z)); TG(18:2(9Z,12Z)/22:2(13Z,16Z)/O-18:0); TG(18:2(9Z,12Z)/22:4(7Z,10Z,13Z,16Z)/18:2(9Z,12Z)); TG(18:2(9Z,12Z)/22:4(7Z,10Z,13Z,16Z)/18:3(6Z,9Z,12Z)); TG(18:2(9Z,12Z)/22:4(7Z,10Z,13Z,16Z)/20:2n6); TG(18:2(9Z,12Z)/22:4(7Z,10Z,13Z,16Z)/20:3n6); TG(18:2(9Z,12Z)/22:4(7Z,10Z,13Z,16Z)/20:4(5Z,8Z,11Z,14Z)); TG(18:2(9Z,12Z)/22:4(7Z,10Z,13Z,16Z)/22:2(13Z,16Z)); TG(18:2(9Z,12Z)/22:4(7Z,10Z,13Z,16Z)/22:4(7Z,10Z,13Z,16Z)); TG(18:2(9Z,12Z)/22:4(7Z,10Z,13Z,16Z)/22:5(4Z,7Z,10Z,13Z,16Z)); TG(18:2(9Z,12Z)/22:4(7Z,10Z,13Z,16Z)/18:3(9Z,12Z,15Z)); TG(18:2(9Z,12Z)/22:4(7Z,10Z,13Z,16Z)/18:4(6Z,9Z,12Z,15Z)); TG(18:2(9Z,12Z)/22:4(7Z,10Z,13Z,16Z)/20:4(8Z,11Z,14Z,17Z)); TG(18:2(9Z,12Z)/22:4(7Z,10Z,13Z,16Z)/20:5(5Z,8Z,11Z,14Z,17Z)); TG(18:2(9Z,12Z)/22:4(7Z,10Z,13Z,16Z)/22:5(7Z,10Z,13Z,16Z,19Z)); TG(18:2(9Z,12Z)/22:4(7Z,10Z,13Z,16Z)/22:6(4Z,7Z,10Z,13Z,16Z,19Z)); TG(18:2(9Z,12Z)/22:4(7Z,10Z,13Z,16Z)/O-18:0); TG(18:2(9Z,12Z)/22:5(4Z,7Z,10Z,13Z,16Z)/18:2(9Z,12Z)); TG(18:2(9Z,12Z)/22:5(4Z,7Z,10Z,13Z,16Z)/18:3(6Z,9Z,12Z)); TG(18:2(9Z,12Z)/22:5(4Z,7Z,10Z,13Z,16Z)/20:2n6); TG(18:2(9Z,12Z)/22:5(4Z,7Z,10Z,13Z,16Z)/20:3n6); TG(18:2(9Z,12Z)/22:5(4Z,7Z,10Z,13Z,16Z)/20:4(5Z,8Z,11Z,14Z)); TG(18:2(9Z,12Z)/22:5(4Z,7Z,10Z,13Z,16Z)/22:2(13Z,16Z)); TG(18:2(9Z,12Z)/22:5(4Z,7Z,10Z,13Z,16Z)/22:4(7Z,10Z,13Z,16Z)); TG(18:2(9Z,12Z)/22:5(4Z,7Z,10Z,13Z,16Z)/22:5(4Z,7Z,10Z,13Z,16Z)); TG(18:2(9Z,12Z)/22:5(4Z,7Z,10Z,13Z,16Z)/18:3(9Z,12Z,15Z)); TG(18:2(9Z,12Z)/22:5(4Z,7Z,10Z,13Z,16Z)/18:4(6Z,9Z,12Z,15Z)); TG(18:2(9Z,12Z)/22:5(4Z,7Z,10Z,13Z,16Z)/20:4(8Z,11Z,14Z,17Z)); TG(18:2(9Z,12Z)/22:5(4Z,7Z,10Z,13Z,16Z)/20:5(5Z,8Z,11Z,14Z,17Z)); TG(18:2(9Z,12Z)/22:5(4Z,7Z,10Z,13Z,16Z)/22:5(7Z,10Z,13Z,16Z,19Z)); TG(18:2(9Z,12Z)/22:5(4Z,7Z,10Z,13Z,16Z)/22:6(4Z,7Z,10Z,13Z,16Z,19Z)); TG(18:2(9Z,12Z)/22:5(4Z,7Z,10Z,13Z,16Z)/O-18:0); TG(18:2(9Z,12Z)/18:3(9Z,12Z,15Z)/18:2(9Z,12Z)); TG(18:2(9Z,12Z)/18:3(9Z,12Z,15Z)/18:3(6Z,9Z,12Z)); TG(18:2(9Z,12Z)/18:3(9Z,12Z,15Z)/20:2n6); TG(18:2(9Z,12Z)/18:3(9Z,12Z,15Z)/20:3n6); TG(18:2(9Z,12Z)/18:3(9Z,12Z,15Z)/20:4(5Z,8Z,11Z,14Z)); TG(18:2(9Z,12Z)/18:3(9Z,12Z,15Z)/22:2(13Z,16Z)); TG(18:2(9Z,12Z)/18:3(9Z,12Z,15Z)/22:4(7Z,10Z,13Z,16Z)); TG(18:2(9Z,12Z)/18:3(9Z,12Z,15Z)/22:5(4Z,7Z,10Z,13Z,16Z)); TG(18:2(9Z,12Z)/18:3(9Z,12Z,15Z)/18:3(9Z,12Z,15Z)); TG(18:2(9Z,12Z)/18:3(9Z,12Z,15Z)/18:4(6Z,9Z,12Z,15Z)); TG(18:2(9Z,12Z)/18:3(9Z,12Z,15Z)/20:4(8Z,11Z,14Z,17Z)); TG(18:2(9Z,12Z)/18:3(9Z,12Z,15Z)/20:5(5Z,8Z,11Z,14Z,17Z)); TG(18:2(9Z,12Z)/18:3(9Z,12Z,15Z)/22:5(7Z,10Z,13Z,16Z,19Z)); TG(18:2(9Z,12Z)/18:3(9Z,12Z,15Z)/22:6(4Z,7Z,10Z,13Z,16Z,19Z)); TG(18:2(9Z,12Z)/18:3(9Z,12Z,15Z)/O-18:0); TG(18:2(9Z,12Z)/18:4(6Z,9Z,12Z,15Z)/18:2(9Z,12Z)); TG(18:2(9Z,12Z)/18:4(6Z,9Z,12Z,15Z)/18:3(6Z,9Z,12Z)); TG(18:2(9Z,12Z)/18:4(6Z,9Z,12Z,15Z)/20:2n6); TG(18:2(9Z,12Z)/18:4(6Z,9Z,12Z,15Z)/20:3n6); TG(18:2(9Z,12Z)/18:4(6Z,9Z,12Z,15Z)/20:4(5Z,8Z,11Z,14Z)); TG(18:2(9Z,12Z)/18:4(6Z,9Z,12Z,15Z)/22:2(13Z,16Z)); TG(18:2(9Z,12Z)/18:4(6Z,9Z,12Z,15Z)/22:4(7Z,10Z,13Z,16Z)); TG(18:2(9Z,12Z)/18:4(6Z,9Z,12Z,15Z)/22:5(4Z,7Z,10Z,13Z,16Z)); TG(18:2(9Z,12Z)/18:4(6Z,9Z,12Z,15Z)/18:3(9Z,12Z,15Z)); TG(18:2(9Z,12Z)/18:4(6Z,9Z,12Z,15Z)/18:4(6Z,9Z,12Z,15Z)); TG(18:2(9Z,12Z)/18:4(6Z,9Z,12Z,15Z)/20:4(8Z,11Z,14Z,17Z)); TG(18:2(9Z,12Z)/18:4(6Z,9Z,12Z,15Z)/20:5(5Z,8Z,11Z,14Z,17Z)); TG(18:2(9Z,12Z)/18:4(6Z,9Z,12Z,15Z)/22:5(7Z,10Z,13Z,16Z,19Z)); TG(18:2(9Z,12Z)/18:4(6Z,9Z,12Z,15Z)/22:6(4Z,7Z,10Z,13Z,16Z,19Z)); TG(18:2(9Z,12Z)/18:4(6Z,9Z,12Z,15Z)/O-18:0); TG(18:2(9Z,12Z)/20:4(8Z,11Z,14Z,17Z)/18:2(9Z,12Z)); TG(18:2(9Z,12Z)/20:4(8Z,11Z,14Z,17Z)/18:3(6Z,9Z,12Z)); TG(18:2(9Z,12Z)/20:4(8Z,11Z,14Z,17Z)/20:2n6); TG(18:2(9Z,12Z)/20:4(8Z,11Z,14Z,17Z)/20:3n6); TG(18:2(9Z,12Z)/20:4(8Z,11Z,14Z,17Z)/20:4(5Z,8Z,11Z,14Z)); TG(18:2(9Z,12Z)/20:4(8Z,11Z,14Z,17Z)/22:2(13Z,16Z)); TG(18:2(9Z,12Z)/20:4(8Z,11Z,14Z,17Z)/22:4(7Z,10Z,13Z,16Z)); TG(18:2(9Z,12Z)/20:4(8Z,11Z,14Z,17Z)/22:5(4Z,7Z,10Z,13Z,16Z)); TG(18:2(9Z,12Z)/20:4(8Z,11Z,14Z,17Z)/18:3(9Z,12Z,15Z)); TG(18:2(9Z,12Z)/20:4(8Z,11Z,14Z,17Z)/18:4(6Z,9Z,12Z,15Z)); TG(18:2(9Z,12Z)/20:4(8Z,11Z,14Z,17Z)/20:4(8Z,11Z,14Z,17Z)); TG(18:2(9Z,12Z)/20:4(8Z,11Z,14Z,17Z)/20:5(5Z,8Z,11Z,14Z,17Z)); TG(18:2(9Z,12Z)/20:4(8Z,11Z,14Z,17Z)/22:5(7Z,10Z,13Z,16Z,19Z)); TG(18:2(9Z,12Z)/20:4(8Z,11Z,14Z,17Z)/22:6(4Z,7Z,10Z,13Z,16Z,19Z)); TG(18:2(9Z,12Z)/20:4(8Z,11Z,14Z,17Z)/O-18:0); TG(18:2(9Z,12Z)/20:5(5Z,8Z,11Z,14Z,17Z)/18:2(9Z,12Z)); TG(18:2(9Z,12Z)/20:5(5Z,8Z,11Z,14Z,17Z)/18:3(6Z,9Z,12Z)); TG(18:2(9Z,12Z)/20:5(5Z,8Z,11Z,14Z,17Z)/20:2n6); TG(18:2(9Z,12Z)/20:5(5Z,8Z,11Z,14Z,17Z)/20:3n6); TG(18:2(9Z,12Z)/20:5(5Z,8Z,11Z,14Z,17Z)/20:4(5Z,8Z,11Z,14Z)); TG(18:2(9Z,12Z)/20:5(5Z,8Z,11Z,14Z,17Z)/22:2(13Z,16Z)); TG(18:2(9Z,12Z)/20:5(5Z,8Z,11Z,14Z,17Z)/22:4(7Z,10Z,13Z,16Z)); TG(18:2(9Z,12Z)/20:5(5Z,8Z,11Z,14Z,17Z)/22:5(4Z,7Z,10Z,13Z,16Z)); TG(18:2(9Z,12Z)/20:5(5Z,8Z,11Z,14Z,17Z)/18:3(9Z,12Z,15Z)); TG(18:2(9Z,12Z)/20:5(5Z,8Z,11Z,14Z,17Z)/18:4(6Z,9Z,12Z,15Z)); TG(18:2(9Z,12Z)/20:5(5Z,8Z,11Z,14Z,17Z)/20:4(8Z,11Z,14Z,17Z)); TG(18:2(9Z,12Z)/20:5(5Z,8Z,11Z,14Z,17Z)/20:5(5Z,8Z,11Z,14Z,17Z)); TG(18:2(9Z,12Z)/20:5(5Z,8Z,11Z,14Z,17Z)/22:5(7Z,10Z,13Z,16Z,19Z)); TG(18:2(9Z,12Z)/20:5(5Z,8Z,11Z,14Z,17Z)/22:6(4Z,7Z,10Z,13Z,16Z,19Z)); TG(18:2(9Z,12Z)/20:5(5Z,8Z,11Z,14Z,17Z)/O-18:0); TG(18:2(9Z,12Z)/22:5(7Z,10Z,13Z,16Z,19Z)/18:2(9Z,12Z)); TG(18:2(9Z,12Z)/22:5(7Z,10Z,13Z,16Z,19Z)/18:3(6Z,9Z,12Z)); TG(18:2(9Z,12Z)/22:5(7Z,10Z,13Z,16Z,19Z)/20:2n6); TG(18:2(9Z,12Z)/22:5(7Z,10Z,13Z,16Z,19Z)/20:3n6); TG(18:2(9Z,12Z)/22:5(7Z,10Z,13Z,16Z,19Z)/20:4(5Z,8Z,11Z,14Z)); TG(18:2(9Z,12Z)/22:5(7Z,10Z,13Z,16Z,19Z)/22:2(13Z,16Z)); TG(18:2(9Z,12Z)/22:5(7Z,10Z,13Z,16Z,19Z)/22:4(7Z,10Z,13Z,16Z)); TG(18:2(9Z,12Z)/22:5(7Z,10Z,13Z,16Z,19Z)/22:5(4Z,7Z,10Z,13Z,16Z)); TG(18:2(9Z,12Z)/22:5(7Z,10Z,13Z,16Z,19Z)/18:3(9Z,12Z,15Z)); TG(18:2(9Z,12Z)/22:5(7Z,10Z,13Z,16Z,19Z)/18:4(6Z,9Z,12Z,15Z)); TG(18:2(9Z,12Z)/22:5(7Z,10Z,13Z,16Z,19Z)/20:4(8Z,11Z,14Z,17Z)); TG(18:2(9Z,12Z)/22:5(7Z,10Z,13Z,16Z,19Z)/20:5(5Z,8Z,11Z,14Z,17Z)); TG(18:2(9Z,12Z)/22:5(7Z,10Z,13Z,16Z,19Z)/22:5(7Z,10Z,13Z,16Z,19Z)); TG(18:2(9Z,12Z)/22:5(7Z,10Z,13Z,16Z,19Z)/22:6(4Z,7Z,10Z,13Z,16Z,19Z)); TG(18:2(9Z,12Z)/22:5(7Z,10Z,13Z,16Z,19Z)/O-18:0); TG(18:2(9Z,12Z)/22:6(4Z,7Z,10Z,13Z,16Z,19Z)/18:2(9Z,12Z)); TG(18:2(9Z,12Z)/22:6(4Z,7Z,10Z,13Z,16Z,19Z)/18:3(6Z,9Z,12Z)); TG(18:2(9Z,12Z)/22:6(4Z,7Z,10Z,13Z,16Z,19Z)/20:2n6); TG(18:2(9Z,12Z)/22:6(4Z,7Z,10Z,13Z,16Z,19Z)/20:3n6); TG(18:2(9Z,12Z)/22:6(4Z,7Z,10Z,13Z,16Z,19Z)/20:4(5Z,8Z,11Z,14Z)); TG(18:2(9Z,12Z)/22:6(4Z,7Z,10Z,13Z,16Z,19Z)/22:2(13Z,16Z)); TG(18:2(9Z,12Z)/22:6(4Z,7Z,10Z,13Z,16Z,19Z)/22:4(7Z,10Z,13Z,16Z)); TG(18:2(9Z,12Z)/22:6(4Z,7Z,10Z,13Z,16Z,19Z)/22:5(4Z,7Z,10Z,13Z,16Z)); TG(18:2(9Z,12Z)/22:6(4Z,7Z,10Z,13Z,16Z,19Z)/18:3(9Z,12Z,15Z)); TG(18:2(9Z,12Z)/22:6(4Z,7Z,10Z,13Z,16Z,19Z)/18:4(6Z,9Z,12Z,15Z)); TG(18:2(9Z,12Z)/22:6(4Z,7Z,10Z,13Z,16Z,19Z)/20:4(8Z,11Z,14Z,17Z)); TG(18:2(9Z,12Z)/22:6(4Z,7Z,10Z,13Z,16Z,19Z)/20:5(5Z,8Z,11Z,14Z,17Z)); TG(18:2(9Z,12Z)/22:6(4Z,7Z,10Z,13Z,16Z,19Z)/22:5(7Z,10Z,13Z,16Z,19Z)); TG(18:2(9Z,12Z)/22:6(4Z,7Z,10Z,13Z,16Z,19Z)/22:6(4Z,7Z,10Z,13Z,16Z,19Z)); TG(18:2(9Z,12Z)/22:6(4Z,7Z,10Z,13Z,16Z,19Z)/O-18:0); TG(18:2(9Z,12Z)/O-18:0/18:2(9Z,12Z)); TG(18:2(9Z,12Z)/O-18:0/18:3(6Z,9Z,12Z)); TG(18:2(9Z,12Z)/O-18:0/20:2n6); TG(18:2(9Z,12Z)/O-18:0/20:3n6); TG(18:2(9Z,12Z)/O-18:0/20:4(5Z,8Z,11Z,14Z)); TG(18:2(9Z,12Z)/O-18:0/22:2(13Z,16Z)); TG(18:2(9Z,12Z)/O-18:0/22:4(7Z,10Z,13Z,16Z)); TG(18:2(9Z,12Z)/O-18:0/22:5(4Z,7Z,10Z,13Z,16Z)); TG(18:2(9Z,12Z)/O-18:0/18:3(9Z,12Z,15Z)); TG(18:2(9Z,12Z)/O-18:0/18:4(6Z,9Z,12Z,15Z)); TG(18:2(9Z,12Z)/O-18:0/20:4(8Z,11Z,14Z,17Z)); TG(18:2(9Z,12Z)/O-18:0/20:5(5Z,8Z,11Z,14Z,17Z)); TG(18:2(9Z,12Z)/O-18:0/22:5(7Z,10Z,13Z,16Z,19Z)); TG(18:2(9Z,12Z)/O-18:0/22:6(4Z,7Z,10Z,13Z,16Z,19Z)); TG(18:3(6Z,9Z,12Z)/14:0/18:3(6Z,9Z,12Z)); TG(18:3(6Z,9Z,12Z)/14:0/20:2n6); TG(18:3(6Z,9Z,12Z)/14:0/20:3n6); TG(18:3(6Z,9Z,12Z)/14:0/20:4(5Z,8Z,11Z,14Z)); TG(18:3(6Z,9Z,12Z)/14:0/22:2(13Z,16Z)); TG(18:3(6Z,9Z,12Z)/14:0/22:4(7Z,10Z,13Z,16Z)); TG(18:3(6Z,9Z,12Z)/14:0/22:5(4Z,7Z,10Z,13Z,16Z)); TG(18:3(6Z,9Z,12Z)/14:0/18:3(9Z,12Z,15Z)); TG(18:3(6Z,9Z,12Z)/14:0/18:4(6Z,9Z,12Z,15Z)); TG(18:3(6Z,9Z,12Z)/14:0/20:4(8Z,11Z,14Z,17Z)); TG(18:3(6Z,9Z,12Z)/14:0/20:5(5Z,8Z,11Z,14Z,17Z)); TG(18:3(6Z,9Z,12Z)/14:0/22:5(7Z,10Z,13Z,16Z,19Z)); TG(18:3(6Z,9Z,12Z)/14:0/22:6(4Z,7Z,10Z,13Z,16Z,19Z)); TG(18:3(6Z,9Z,12Z)/14:0/O-18:0); TG(18:3(6Z,9Z,12Z)/15:0/18:3(6Z,9Z,12Z)); TG(18:3(6Z,9Z,12Z)/15:0/20:2n6); TG(18:3(6Z,9Z,12Z)/15:0/20:3n6); TG(18:3(6Z,9Z,12Z)/15:0/20:4(5Z,8Z,11Z,14Z)); TG(18:3(6Z,9Z,12Z)/15:0/22:2(13Z,16Z)); TG(18:3(6Z,9Z,12Z)/15:0/22:4(7Z,10Z,13Z,16Z)); TG(18:3(6Z,9Z,12Z)/15:0/22:5(4Z,7Z,10Z,13Z,16Z)); TG(18:3(6Z,9Z,12Z)/15:0/18:3(9Z,12Z,15Z)); TG(18:3(6Z,9Z,12Z)/15:0/18:4(6Z,9Z,12Z,15Z)); TG(18:3(6Z,9Z,12Z)/15:0/20:4(8Z,11Z,14Z,17Z)); TG(18:3(6Z,9Z,12Z)/15:0/20:5(5Z,8Z,11Z,14Z,17Z)); TG(18:3(6Z,9Z,12Z)/15:0/22:5(7Z,10Z,13Z,16Z,19Z)); TG(18:3(6Z,9Z,12Z)/15:0/22:6(4Z,7Z,10Z,13Z,16Z,19Z)); TG(18:3(6Z,9Z,12Z)/15:0/O-18:0); TG(18:3(6Z,9Z,12Z)/16:0/18:3(6Z,9Z,12Z)); TG(18:3(6Z,9Z,12Z)/16:0/20:2n6); TG(18:3(6Z,9Z,12Z)/16:0/20:3n6); TG(18:3(6Z,9Z,12Z)/16:0/20:4(5Z,8Z,11Z,14Z)); TG(18:3(6Z,9Z,12Z)/16:0/22:2(13Z,16Z)); TG(18:3(6Z,9Z,12Z)/16:0/22:4(7Z,10Z,13Z,16Z)); TG(18:3(6Z,9Z,12Z)/16:0/22:5(4Z,7Z,10Z,13Z,16Z)); TG(18:3(6Z,9Z,12Z)/16:0/18:3(9Z,12Z,15Z)); TG(18:3(6Z,9Z,12Z)/16:0/18:4(6Z,9Z,12Z,15Z)); TG(18:3(6Z,9Z,12Z)/16:0/20:4(8Z,11Z,14Z,17Z))